L-threonine degradation III (to methylglyoxal) in an organism or community that the file does not name
Subsystem of ecoli_k12 (kshitijtandon/fisabio-gapseq-workshop), a genome-scale metabolic model of an organism or community that the file does not name. It holds 10 reactions and 3 genes.

- NAD + L-Threonine => H+ + NADH + L-2-Amino-acetoacetate in the cytosol. L-Threonine:NAD+ oxidoreductase (EC 1.1.1.103), encoded by NP_418073.1. KEGG R01465; MetaNetX MNXR103402.
- H2O + O2 + Tyramine => H2O2 + NH3 + 4-Hydroxyphenylacetaldehyde in the cytosol. Tyramine:oxygen oxidoreductase(deaminating)(flavin-containing) (EC 1.4.3.21, 1.4.3.4, 1.4.3.9), encoded by NP_415904.3 or NP_416540.1. KEGG R02382; MetaNetX MNXR104996.
- H2O + O2 + Aminoacetone => H2O2 + NH3 + 2-Oxopropanal in the cytosol. Aminoacetone:oxygen oxidoreductase(deaminating)(flavin-containing) (EC 1.4.3.21, 1.4.3.4, 1.4.3.9), encoded by NP_415904.3 or NP_416540.1. KEGG R02529; MetaNetX MNXR95149.
- H2O + O2 + Phenethylamine => H2O2 + NH3 + alpha-Tolualdehyde in the cytosol. Phenethylamine:oxygen oxidoreductase (deaminating) (EC 1.4.3.21, 1.4.3.4, 1.4.3.9), encoded by NP_415904.3 or NP_416540.1. KEGG R02613; MetaNetX MNXR102461.
- H2O + O2 + 1,3-Propanediamine => H2O2 + NH3 + 3-Aminopropanal in the cytosol. primary-amine oxidase (EC 1.4.3.21), encoded by NP_415904.3. KEGG R03139; MetaNetX MNXR107977.
- O2 + N-Methylputrescine => H2O2 + NH3 + 1-Methylpyrrolinium in the cytosol. primary-amine oxidase (EC 1.4.3.21), encoded by NP_415904.3. KEGG R04027; MetaNetX MNXR101975.
- H2O + O2 + Dopamine => H2O2 + NH3 + Protocatechuatealdehyde in the cytosol. 4-(2-Aminoethyl)-1,2-benzenediol:oxygen oxidoreductase(deaminating)(flavin-containing) (EC 1.4.3.21, 1.4.3.4, 1.4.3.9), encoded by NP_415904.3 or NP_416540.1. KEGG R04300; MetaNetX MNXR94989.
- H2O + O2 + N-Methylputrescine => H2O2 + NH3 + 4-Methylaminobutanal in the cytosol. rxn03639 (EC 1.4.3.21), encoded by NP_415904.3. KEGG R05334; MetaNetX MNXR109492.
- H2O + O2 + Methanamine => H2O2 + NH3 + Formaldehyde in the cytosol. methylamine:oxygen oxidoreductase (deaminating) (copper-containing) (EC 1.4.3.21), encoded by NP_415904.3. KEGG R06154; MetaNetX MNXR110040.
- H2O + O2 + Cadaverine => H2O2 + NH3 + 5-Aminopentanal in the cytosol. primary-amine oxidase (EC 1.4.3.21), encoded by NP_415904.3. KEGG R06740; MetaNetX MNXR110497.

Genes: NP_418073.1, NP_415904.3, NP_416540.1